Cardiolipin Biosynthesis CL(18:2(9Z,12Z)/20:4(5Z,8Z,11Z,14Z)/18:0/14:0) (SMP0249932)

Organism: Homo sapiens
Category: Metabolic

Summary:
Cardiolipin (CL) is an important component of the inner mitochondrial membrane where it constitutes about 20% of the total lipid composition. It is essential for the optimal function of numerous enzymes that are involved in mitochondrial energy metabolism (Wikipedia). Cardiolipin biosynthesis occurs mainly in the mitochondria, but there also exists an alternative synthesis route for CDP-diacylglycerol that takes place in the endoplasmic reticulum. This second route may supplement this pathway. All membrane-localized enzymes are coloured dark green in the image. First, dihydroxyacetone phosphate (or glycerone phosphate) from glycolysis is used by the cytosolic enzyme glycerol-3-phosphate dehydrogenase [NAD(+)] to synthesize sn-glycerol 3-phosphate. Second, the mitochondrial outer membrane enzyme glycerol-3-phosphate acyltransferase esterifies an acyl-group to the sn-1 position of sn-glycerol 3-phosphate to form 1-acyl-sn-glycerol 3-phosphate (lysophosphatidic acid or LPA). Third, the enzyme 1-acyl-sn-glycerol-3-phosphate acyltransferase converts LPA into phosphatidic acid (PA or 1,2-diacyl-sn-glycerol 3-phosphate) by esterifying an acyl-group to the sn-2 position of the glycerol backbone. PA is then transferred to the inner mitochondrial membrane to continue cardiolipin synthesis. Fourth, magnesium-dependent phosphatidate cytidylyltransferase catalyzes the conversion of PA into CDP-diacylglycerol. Fifth, CDP-diacylglycerol--glycerol-3-phosphate 3-phosphatidyltransferase synthesizes phosphatidylglycerophosphate (PGP). Sixth, phosphatidylglycerophosphatase and protein-tyrosine phosphatase dephosphorylates PGP to form phosphatidylglycerol (PG). Last, cardiolipin synthase catalyzes the synthesis of cardiolipin by transferring a phosphatidyl group from a second CDP-diacylglycerol to PG. It requires a divalent metal cation cofactor.

Proteins:
Glycerol-3-phosphate dehydrogenase [NAD(+)], cytoplasmic (GPD1, P21695); 1-Acyl-sn-glycerol-3-phosphate acyltransferase epsilon (AGPAT5, Q9NUQ2); Phosphatidate cytidylyltransferase 2 (CDS2, O95674); CDP-diacylglycerol--glycerol-3-phosphate 3-phosphatidyltransferase, mitochondrial (PGS1, Q32NB8); Phosphatidylglycerophosphatase and protein-tyrosine phosphatase 1 (PTPMT1, Q8WUK0); Cardiolipin synthase (CRLS1, Q9UJA2); Glycerol-3-phosphate acyltransferase

Genes in the diagram:
GPAM

Metabolites:
Arachidonyl-CoA; CDP-DG(18:0/14:0); CDP-DG(18:2(9Z,12Z)/20:4(5Z,8Z,11Z,14Z)); Coenzyme A; Cytidine monophosphate; Cytidine triphosphate; Dihydroxyacetone phosphate; Glycerol 3-phosphate; Hydrogen Ion; Linoleoyl-CoA; LysoPA(18:2(9Z,12Z)/0:0); NAD; NADH; PA(18:2(9Z,12Z)/20:4(5Z,8Z,11Z,14Z)); PG(16:0/16:0); PGP(18:2(9Z,12Z)/20:4(5Z,8Z,11Z,14Z)); Phosphate; Pyrophosphate; Water

Reactions among these elements:
1. Dihydroxyacetone phosphate + NADH => Glycerol 3-phosphate + NAD; catalysed by Glycerol-3-phosphate dehydrogenase [NAD(+)], cytoplasmic (GPD1)
2. Linoleoyl-CoA + Glycerol 3-phosphate => Coenzyme A + LysoPA(18:2(9Z,12Z)/0:0); catalysed by Glycerol-3-phosphate acyltransferase (GPAM), glycerol-3-phosphate acyltransferase
3. LysoPA(18:2(9Z,12Z)/0:0) + Arachidonyl-CoA => PA(18:2(9Z,12Z)/20:4(5Z,8Z,11Z,14Z)) + Coenzyme A; catalysed by 1-Acyl-sn-glycerol-3-phosphate acyltransferase epsilon (AGPAT5)
4. Cytidine triphosphate + PA(18:2(9Z,12Z)/20:4(5Z,8Z,11Z,14Z)) => Pyrophosphate + CDP-DG(18:2(9Z,12Z)/20:4(5Z,8Z,11Z,14Z)); catalysed by Phosphatidate cytidylyltransferase 2 (CDS2)
5. CDP-DG(18:2(9Z,12Z)/20:4(5Z,8Z,11Z,14Z)) + Glycerol 3-phosphate => PGP(18:2(9Z,12Z)/20:4(5Z,8Z,11Z,14Z)) + Cytidine monophosphate; catalysed by CDP-diacylglycerol--glycerol-3-phosphate 3-phosphatidyltransferase, mitochondrial (PGS1)

References:
PMID 16678169, PMID 21173190, PMID 22409430, PMID 16460752, PMID 24549054, PMID 7772607, PMID 14702039, PMID 17974005